Cardiolipin Biosynthesis CL(15:0/i-16:0/19:0/i-21:0) (SMP0279567)

Organism: Mus musculus
Category: Metabolite Pathway / Metabolic

Summary:
Cardiolipin (CL) is an important component of the inner mitochondrial membrane where it constitutes about 20% of the total lipid composition. It is essential for the optimal function of numerous enzymes that are involved in mitochondrial energy metabolism (Wikipedia). Cardiolipin biosynthesis occurs mainly in the mitochondria, but there also exists an alternative synthesis route for CDP-diacylglycerol that takes place in the endoplasmic reticulum. This second route may supplement this pathway. All membrane-localized enzymes are coloured dark green in the image. First, dihydroxyacetone phosphate (or glycerone phosphate) from glycolysis is used by the cytosolic enzyme glycerol-3-phosphate dehydrogenase [NAD(+)] to synthesize sn-glycerol 3-phosphate. Second, the mitochondrial outer membrane enzyme glycerol-3-phosphate acyltransferase esterifies an acyl-group to the sn-1 position of sn-glycerol 3-phosphate to form 1-acyl-sn-glycerol 3-phosphate (lysophosphatidic acid or LPA). Third, the enzyme 1-acyl-sn-glycerol-3-phosphate acyltransferase converts LPA into phosphatidic acid (PA or 1,2-diacyl-sn-glycerol 3-phosphate) by esterifying an acyl-group to the sn-2 position of the glycerol backbone. PA is then transferred to the inner mitochondrial membrane to continue cardiolipin synthesis. Fourth, magnesium-dependent phosphatidate cytidylyltransferase catalyzes the conversion of PA into CDP-diacylglycerol. Fifth, CDP-diacylglycerol--glycerol-3-phosphate 3-phosphatidyltransferase synthesizes phosphatidylglycerophosphate (PGP). Sixth, phosphatidylglycerophosphatase and protein-tyrosine phosphatase dephosphorylates PGP to form phosphatidylglycerol (PG). Last, cardiolipin synthase catalyzes the synthesis of cardiolipin by transferring a phosphatidyl group from a second CDP-diacylglycerol to PG. It requires a divalent metal cation cofactor.

References:
PMID 3027100, PMID 3755721, PMID 3015943, PMID 1721057, PMID 16682971, PMID 16141072